Lactobacillus reuteri strain I49 (Tjmoutinho/Lactobacillus): Phenylalanine metabolism
Organism: Limosilactobacillus reuteri
3 reactions and 3 genes.
The model file names no subsystems; reactions are grouped by the subsystem or pathway that their identifiers have in BiGG, VMH, KEGG or MetaCyc, so a group may be only a fragment of its pathway.

- H2O + H+ + 2-Phenylacetamide <=> NH3 + PACT in the cytosol. 2-phenylacetamide amidohydrolase (EC 3.5.1.4), encoded by 1598_._349_._peg_._717.
- NAD + CoA + Acetaldehyde <=> NADH + Acetyl-CoA + H+ in the cytosol. acetaldehyde:NAD+ oxidoreductase (CoA-acetylating) (EC 1.2.1.10), encoded by 1598_._349_._peg_._744.
- NAD + 4 H+ + (3S)-3-Hydroxyadipyl-CoA <=> NADH + 3-Oxoadipyl-CoA in the cytosol. (S)-3-hydroxyacyl-CoA:NAD+ oxidoreductase (EC 1.1.1.157, 1.1.1.35), encoded by 1598_._349_._peg_._962 or 1598_._349_._peg_._962.